28129.60 (emmamglass/PATHGENN): One carbon pool by folate
Organism: Prevotella denticola
15 reactions and 10 genes.
The model file names no subsystems; reactions are grouped by the subsystem or pathway that their identifiers have in BiGG, VMH, KEGG or MetaCyc, so a group may be only a fragment of its pathway.
Gene identifiers with a prefix, such as pdn:HMPREF9137_1248, appear to be sequence matches in KEGG and can belong to other species.

1. 5-Formyltetrahydrofolate Cyclo-Ligase, EC 6.3.3.2
   5-Formyltetrahydrofolate + ATP => 5-10-Methenyltetrahydrofolate + ADP + Phosphate  (cytosol)
   Genes: pdn:HMPREF9137_1248 or lpil:LIP_0154

2. 5-Formiminotetrahydrofolate ammonia-lyase (cyclizing), EC 4.3.1.4
   5-Formiminotetrahydrofolate + 2 H+ <=> NH3 + 5-10-Methenyltetrahydrofolate  (cytosol)
   Genes: pdn:HMPREF9137_1323

3. N2-Formyl-N1-(5-phospho-D-ribosyl)glycinamide formyltransferase, EC 2.1.2.2
   N-Formyl-GAR + 2 H+ + Tetrahydrofolate <=> GAR + H2O + 5-10-Methenyltetrahydrofolate  (cytosol)
   Genes: pdn:HMPREF9137_1299

4. Methenyltetrahydrofolate Cyclohydrolase, EC 3.5.4.9
   H+ + 10-Formyltetrahydrofolate <=> H2O + 5-10-Methenyltetrahydrofolate  (cytosol)
   Genes: pdn:HMPREF9137_1427

5. Methylenetetrahydrofolate Dehydrogenase (Nadp+), EC 1.5.1.5
   NADPH + 5-10-Methenyltetrahydrofolate <=> NADP + 5-10-Methylenetetrahydrofolate  (cytosol)
   Genes: pdn:HMPREF9137_1427

6. 5-Formyltetrahydrofolate:L-glutamate N-formiminotransferase, EC 2.1.2.5
   L-Glutamate + 5-Formyltetrahydrofolate => N-Formyl-L-glutamate + H+ + Tetrahydrofolate  (cytosol)
   Genes: pdn:HMPREF9137_1323

7. 10-Formyltetrahydrofolate:L-methionyl-tRNA N-formyltransferase, EC 2.1.2.9
   10-Formyltetrahydrofolate + L-Methionyl-tRNA <=> Tetrahydrofolate + N-Formylmethionyl-tRNA + H+  (cytosol)
   Genes: pdn:HMPREF9137_1489 or exm:U719_10860

8. 5,6,7,8-Tetrahydrofolate:Nadp+ Oxidoreductase, EC 1.5.1.3
   Folate + 2 NADPH + 2 H+ <=> 2 NADP + Tetrahydrofolate  (cytosol)
   Genes: pdn:HMPREF9137_1203

9. 5,6,7,8-tetrahydrofolate:NADP+ oxidoreductase, EC 1.5.1.3
   NADP + Tetrahydrofolate <=> NADPH + H+ + Dihydrofolate  (cytosol)
   Genes: pdn:HMPREF9137_1203

10. Dihydrofolate:NAD+ oxidoreductase, EC 1.5.1.3
   Dihydrofolate + NAD <=> NADH + H+ + Folate  (cytosol)
   Genes: pdn:HMPREF9137_1203

11. 5,6,7,8-Tetrahydrofolate:NAD+ oxidoreductase, EC 1.5.1.3
   2 NAD + Tetrahydrofolate <=> 2 NADH + 2 H+ + Folate  (cytosol)
   Genes: pdn:HMPREF9137_1203

12. Dihydrofolate:NADP+ oxidoreductase, EC 1.5.1.3
   NADP + Dihydrofolate <=> NADPH + H+ + Folate  (cytosol)
   Genes: pdn:HMPREF9137_1203

13. 5,6,7,8-Tetrahydrofolate:NAD+ oxidoreductase, EC 1.5.1.3
   NADH + H+ + Dihydrofolate <=> NAD + Tetrahydrofolate  (cytosol)
   Genes: pdn:HMPREF9137_1203

14. Formate--Tetrahydrofolate Ligase, EC 6.3.4.3
   ATP + Formate + Tetrahydrofolate <=> ADP + Phosphate + 10-Formyltetrahydrofolate  (cytosol)
   Genes: pdn:HMPREF9137_1279

15. RXN-6321, EC 2.1.2.10
   H+ + 5-Formyltetrahydrofolate => H2O + 5-10-Methenyltetrahydrofolate  (cytosol)
   Genes: pdn:HMPREF9137_2193